One subsystem of Path2Models BMID000000141980, a genome-scale metabolic model of Prevotella ruminicola (strain ATCC 19189 / JCM 8958 / 23): 2 reactions and 2 genes.
The model assigns no subsystems; reactions are grouped by the KEGG pathway of their KEGG reaction, so a group may be only a fragment of its pathway. Arrows are two-way because the pipeline did not curate directions.

1. (N-Acetylneuraminyl)-galactosylglucosylceramide N-acetylgalactosaminyltransferase, EC 2.4.1.165, 2.4.1.92
   H(+) + UDP + beta-D-GalNAc-(1->4)-[alpha-Neu5Ac-(2->3)]-beta-D-Gal-(1->4)-beta-D-Glc-(1<->1')-Cer <-> UDP-N-acetyl-alpha-D-galactosamine + alpha-N-acetylneuraminyl-(2->3)-alpha-D-galactosyl-(1->4)-beta-D-glucosyl-(1<->1)-ceramide  (intracellular)
   Genes: PRU_RS06030 [PRU_1156] or PRU_RS06035 [PRU_1157]

2. N-Acetyl-D-galactosaminyl-(N-acetylneuraminyl)-D-galactosyl-D- glucosylceramide N-acetylhexosaminohydrolase, EC 3.2.1.52
   H2O + beta-D-GalNAc-(1->4)-[alpha-Neu5Ac-(2->3)]-beta-D-Gal-(1->4)-beta-D-Glc-(1<->1')-Cer <-> N-acetyl-D-galactosamine + alpha-N-acetylneuraminyl-(2->3)-alpha-D-galactosyl-(1->4)-beta-D-glucosyl-(1<->1)-ceramide  (intracellular)
   Genes: PRU_RS06030 [PRU_1156] or PRU_RS06035 [PRU_1157]

Subsystem: Glycosphingolipid biosynthesis - ganglio series